Nucleotide metabolism - Enterococcus hirae
KEGG pathway ehr01232
Organism: Enterococcus hirae (Prokaryotes > Bacteria > Bacilli > Enterococcus)
Genes are placed on KEGG's reference pathway by orthology. The organism may not use every step.
Class: Pathway map

## Deoxyribonucleotide biosynthesis, ADP/GDP/CDP/UDP => dATP/dGTP/dCTP/dUTP (module M00053, complete in this genome)
1. ADP => dADP. dADP + Thioredoxin disulfide + H2O <=> Thioredoxin + ADP (R02017, EC 1.17.4.1). Catalysed by ribonucleoside-diphosphate reductase alpha chain: EHR_02380, EHR_12480; ribonucleoside-diphosphate reductase beta chain: nrdF (EHR_02385).
2. dADP <=> dATP. ATP + dADP <=> ADP + dATP (R01137, EC 2.7.4.6). Catalysed by nucleoside-diphosphate kinase: EHR_01450.
3. New starting compound: GDP => dGDP. dGDP + Thioredoxin disulfide + H2O <=> GDP + Thioredoxin (R02019, EC 1.17.4.1). Catalysed by ribonucleoside-diphosphate reductase alpha chain: EHR_02380, EHR_12480; ribonucleoside-diphosphate reductase beta chain: nrdF.
4. dGDP <=> dGTP. ATP + dGDP <=> ADP + dGTP (R01857, EC 2.7.4.6). Catalysed by nucleoside-diphosphate kinase: EHR_01450.
5. New starting compound: CDP => dCDP. dCDP + Thioredoxin disulfide + H2O <=> Thioredoxin + CDP (R02024, EC 1.17.4.1). Catalysed by ribonucleoside-diphosphate reductase alpha chain: EHR_02380, EHR_12480; ribonucleoside-diphosphate reductase beta chain: nrdF.
6. dCDP <=> dCTP. ATP + dCDP <=> ADP + dCTP (R02326, EC 2.7.4.6). Catalysed by nucleoside-diphosphate kinase: EHR_01450.
7. New starting compound: UDP <=> dUDP. dUDP + Thioredoxin disulfide + H2O <=> Thioredoxin + UDP (R02018, EC 1.17.4.1). Catalysed by ribonucleoside-diphosphate reductase alpha chain: EHR_02380, EHR_12480; ribonucleoside-diphosphate reductase beta chain: nrdF.
8. dUDP <=> dUTP. ATP + dUDP <=> ADP + dUTP (R02331, EC 2.7.4.6). Catalysed by nucleoside-diphosphate kinase: EHR_01450.

## Pyrimidine deoxyribonucleotide biosynthesis, UDP => dTTP (module M00938, complete in this genome)
1. UDP <=> dUDP. Reaction R02018 (EHR_02380, EHR_12480, nrdF), as in step 7 of module M00053.
2. dUDP <=> dUTP. Reaction R02331 (EHR_01450), as in step 8 of module M00053.
3. dUTP => dUMP. dUTP + H2O <=> dUMP + Diphosphate (R02100, EC 3.6.1.23). Catalysed by dUTP diphosphatase: EHR_05460.
4. dUMP => dTMP. dUMP + 5,10-Methylenetetrahydrofolate <=> Dihydrofolate + dTMP (R02101, EC 2.1.1.45). Catalysed by thymidylate synthase: thyA (EHR_13450).
5. dTMP => dTDP. ATP + dTMP <=> ADP + dTDP (R02094, EC 2.7.4.9). Catalysed by dTMP kinase: EHR_07970.
6. dTDP <=> dTTP. ATP + dTDP <=> ADP + dTTP (R02093, EC 2.7.4.6). Catalysed by nucleoside-diphosphate kinase: EHR_01450.

## Guanine ribonucleotide biosynthesis, IMP => GDP,GTP (module M00050, complete in this genome)
1. IMP => Xanthosine 5'-phosphate. IMP + NAD+ + H2O <=> Xanthosine 5'-phosphate + NADH + H+ (R01130, EC 1.1.1.205). Catalysed by IMP dehydrogenase: EHR_04990.
2. Xanthosine 5'-phosphate => GMP. ATP + Xanthosine 5'-phosphate + Ammonia <=> AMP + Diphosphate + GMP (R01230, EC 6.3.5.2). Catalysed by GMP synthase (glutamine-hydrolysing): guaA (EHR_04745). Alternatively: ATP + Xanthosine 5'-phosphate + L-Glutamine + H2O <=> AMP + Diphosphate + GMP + L-Glutamate (R01231, EC 6.3.5.2). Catalysed by GMP synthase (glutamine-hydrolysing): guaA.
3. GMP <=> GDP. ATP + GMP <=> ADP + GDP (R00332, EC 2.7.4.8). Catalysed by guanylate kinase: gmk (EHR_05660), EHR_11785.
4. GDP <=> GTP. ATP + GDP <=> ADP + GTP (R00330, EC 2.7.4.6). Catalysed by nucleoside-diphosphate kinase: EHR_01450.

## Pyrimidine ribonucleotide biosynthesis, UMP => UDP/UTP,CDP/CTP (module M00052, complete in this genome)
1. UMP <=> UDP. ATP + UMP <=> ADP + UDP (R00158, EC 2.7.4.22). Catalysed by uridylate kinase: EHR_10255.
2. UDP <=> UTP. ATP + UDP <=> ADP + UTP (R00156, EC 2.7.4.6). Catalysed by nucleoside-diphosphate kinase: EHR_01450.
3. UTP => CTP. ATP + UTP + Ammonia <=> ADP + Orthophosphate + CTP (R00571, EC 6.3.4.2). Catalysed by CTP synthase: pyrG (EHR_07865). Alternatively: ATP + UTP + L-Glutamine + H2O <=> ADP + Orthophosphate + CTP + L-Glutamate (R00573, EC 6.3.4.2). Catalysed by CTP synthase: pyrG.
4. CTP <=> CDP. ATP + CDP <=> ADP + CTP (R00570, EC 2.7.4.6). Catalysed by nucleoside-diphosphate kinase: EHR_01450.

## Adenine ribonucleotide biosynthesis, IMP => ADP,ATP (module M00049, complete in this genome)
1. IMP => N6-(1,2-Dicarboxyethyl)-AMP. GTP + IMP + L-Aspartate <=> GDP + Orthophosphate + N6-(1,2-Dicarboxyethyl)-AMP (R01135, EC 6.3.4.4). Catalysed by adenylosuccinate synthase: EHR_04815.
2. N6-(1,2-Dicarboxyethyl)-AMP => AMP. N6-(1,2-Dicarboxyethyl)-AMP <=> Fumarate + AMP (R01083, EC 4.3.2.2). Catalysed by adenylosuccinate lyase: EHR_12950.
3. AMP <=> ADP. ATP + AMP <=> 2 ADP (R00127, EC 2.7.4.3). Catalysed by adenylate kinase: EHR_04455.
4. ADP <=> ATP. ATP + NDP <=> ADP + Nucleoside triphosphate (R00331, EC 2.7.4.6). Catalysed by nucleoside-diphosphate kinase: EHR_01450.

## Further reactions
- Inosine <=> Hypoxanthine. Inosine + Orthophosphate <=> Hypoxanthine + alpha-D-Ribose 1-phosphate (R01863, EC 2.4.2.1). Catalysed by purine-nucleoside phosphorylase: EHR_04665; purine-nucleoside phosphorylase: EHR_04660.
- Guanosine <=> Guanine. Guanosine + Orthophosphate <=> Guanine + alpha-D-Ribose 1-phosphate (R02147, EC 2.4.2.1). Catalysed by purine-nucleoside phosphorylase: EHR_04665; purine-nucleoside phosphorylase: EHR_04660.
- Adenine <=> AMP. AMP + Diphosphate <=> Adenine + 5-Phospho-alpha-D-ribose 1-diphosphate (R00190, EC 2.4.2.7). Catalysed by adenine phosphoribosyltransferase: EHR_12355.
- Adenine => Hypoxanthine. Adenine + H2O <=> Hypoxanthine + Ammonia (R01244, EC 3.5.4.2). Catalysed by adenine deaminase: EHR_06625.
- Hypoxanthine => IMP. IMP + Diphosphate <=> Hypoxanthine + 5-Phospho-alpha-D-ribose 1-diphosphate (R01132, EC 2.4.2.8). Catalysed by hypoxanthine phosphoribosyltransferase: EHR_05800.
- GMP => IMP. IMP + Ammonia + NADP+ <=> GMP + NADPH + H+ (R01134, EC 1.7.1.7). Catalysed by GMP reductase: EHR_12875.
- Deoxyguanosine <=> Guanine. Deoxyguanosine + Orthophosphate <=> Guanine + 2-Deoxy-D-ribose 1-phosphate (R01969, EC 2.4.2.1). Catalysed by purine-nucleoside phosphorylase: EHR_04665; purine-nucleoside phosphorylase: EHR_04660.
- Guanine => GMP. GMP + Diphosphate <=> Guanine + 5-Phospho-alpha-D-ribose 1-diphosphate (R01229, EC 2.4.2.22, 2.4.2.8). Catalysed by hypoxanthine phosphoribosyltransferase: EHR_05800; xanthine phosphoribosyltransferase: EHR_12990.
- dGMP <=> dGDP. ATP + dGMP <=> ADP + dGDP (R02090, EC 2.7.4.8). Catalysed by guanylate kinase: gmk, EHR_11785.
- Uracil => UMP. UMP + Diphosphate <=> Uracil + 5-Phospho-alpha-D-ribose 1-diphosphate (R00966, EC 2.4.2.9). Catalysed by uracil phosphoribosyltransferase: upp (EHR_01960); pyrimidine operon attenuation protein / uracil phosphoribosyltransferase: EHR_12140.
- Uridine => UMP. ATP + Uridine <=> ADP + UMP (R00964, EC 2.7.1.48). Catalysed by uridine kinase: EHR_03945.
- Uridine => UMP. GTP + Uridine <=> GDP + UMP (R00968, EC 2.7.1.48). Catalysed by uridine kinase: EHR_03945.
- Uridine <=> Uracil. Uridine + Orthophosphate <=> Uracil + alpha-D-Ribose 1-phosphate (R01876, EC 2.4.2.2). Catalysed by pyrimidine-nucleoside phosphorylase: EHR_04705.
- Cytidine => CMP. ATP + Cytidine <=> ADP + CMP (R00513, EC 2.7.1.48). Catalysed by uridine kinase: EHR_03945.
- CMP <=> CDP. ATP + CMP <=> ADP + CDP (R00512, EC 2.7.4.25). Catalysed by CMP/dCMP kinase: EHR_13565.
- Cytidine => CMP. GTP + Cytidine <=> GDP + CMP (R00517, EC 2.7.1.48). Catalysed by uridine kinase: EHR_03945.
- Cytidine => Uridine. Cytidine + H2O <=> Uridine + Ammonia (R01878, EC 3.5.4.5). Catalysed by cytidine deaminase: EHR_04695.
- Cytidine <=> Cytosine. Cytidine + Orthophosphate <=> Cytosine + alpha-D-Ribose 1-phosphate (R02296, EC 2.4.2.2). Catalysed by pyrimidine-nucleoside phosphorylase: EHR_04705.
- dCMP => dUMP. dCMP + H2O <=> dUMP + Ammonia (R01663, EC 3.5.4.12). Catalysed by dCMP deaminase: EHR_12745.
- dUMP => dUDP. ATP + dUMP <=> ADP + dUDP (R02098, EC 2.7.4.9). Catalysed by dTMP kinase: EHR_07970.
- Deoxyuridine => dUMP. ATP + Deoxyuridine <=> ADP + dUMP (R02099, EC 2.7.1.21). Catalysed by thymidine kinase: EHR_01990.
- dCMP <=> dCDP. ATP + dCMP <=> ADP + dCDP (R01665, EC 2.7.4.25). Catalysed by CMP/dCMP kinase: EHR_13565.
- Deoxycytidine => Deoxyuridine. Deoxycytidine + H2O <=> Deoxyuridine + Ammonia (R02485, EC 3.5.4.5). Catalysed by cytidine deaminase: EHR_04695.
- Thymidine => dTMP. ATP + Thymidine <=> ADP + dTMP (R01567, EC 2.7.1.21). Catalysed by thymidine kinase: EHR_01990.
- Thymidine <=> Thymine. Thymidine + Orthophosphate <=> Thymine + 2-Deoxy-D-ribose 1-phosphate (R01570, EC 2.4.2.2). Catalysed by pyrimidine-nucleoside phosphorylase: EHR_04705.
- dTTP => dTMP. dTTP + H2O <=> dTMP + Diphosphate (R11323, EC 3.6.1.-). Catalysed by nucleoside triphosphate pyrophosphatase: EHR_04120.
- Adenosine <=> Adenine. Adenosine + Orthophosphate <=> Adenine + alpha-D-Ribose 1-phosphate (R01561, EC 2.4.2.1). Catalysed by purine-nucleoside phosphorylase: EHR_04665; purine-nucleoside phosphorylase: EHR_04660.
- Xanthine => Xanthosine 5'-phosphate. Xanthosine 5'-phosphate + Diphosphate <=> Xanthine + 5-Phospho-alpha-D-ribose 1-diphosphate (R02142, EC 2.4.2.22, 2.4.2.8). Catalysed by hypoxanthine phosphoribosyltransferase: EHR_05800; xanthine phosphoribosyltransferase: EHR_12990.
- Xanthosine <=> Xanthine. Xanthosine + Orthophosphate <=> Xanthine + alpha-D-Ribose 1-phosphate (R02297, EC 2.4.2.1). Catalysed by purine-nucleoside phosphorylase: EHR_04665; purine-nucleoside phosphorylase: EHR_04660.
- UTP => UMP. UTP + H2O <=> UMP + Diphosphate (R00662, EC 3.6.1.-). Catalysed by nucleoside triphosphate pyrophosphatase: EHR_04120.
- CTP => CMP. CTP + H2O <=> CMP + Diphosphate (R00515, EC 3.6.1.-). Catalysed by nucleoside triphosphate pyrophosphatase: EHR_04120.
- dIDP <=> dITP. ATP + dIDP <=> ADP + dITP (R03530, EC 2.7.4.6). Catalysed by nucleoside-diphosphate kinase: EHR_01450.
- Deoxyinosine <=> Hypoxanthine. Deoxyinosine + Orthophosphate <=> Hypoxanthine + 2-Deoxy-D-ribose 1-phosphate (R02748, EC 2.4.2.1). Catalysed by purine-nucleoside phosphorylase: EHR_04665; purine-nucleoside phosphorylase: EHR_04660.
- IDP <=> ITP. ATP + IDP <=> ADP + ITP (R00722, EC 2.7.4.6). Catalysed by nucleoside-diphosphate kinase: EHR_01450.
- dAMP <=> dADP. ATP + dAMP <=> ADP + dADP (R01547, EC 2.7.4.3). Catalysed by adenylate kinase: EHR_04455.
- Deoxyadenosine <=> Adenine. Deoxyadenosine + Orthophosphate <=> Adenine + 2-Deoxy-D-ribose 1-phosphate (R02557, EC 2.4.2.1). Catalysed by purine-nucleoside phosphorylase: EHR_04665; purine-nucleoside phosphorylase: EHR_04660.

## Modules complete in this genome
- Adenine ribonucleotide biosynthesis, IMP => ADP,ATP (M00049)
- Guanine ribonucleotide biosynthesis, IMP => GDP,GTP (M00050)
- Pyrimidine ribonucleotide biosynthesis, UMP => UDP/UTP,CDP/CTP (M00052)
- Deoxyribonucleotide biosynthesis, ADP/GDP/CDP/UDP => dATP/dGTP/dCTP/dUTP (M00053)
- Pyrimidine deoxyribonucleotide biosynthesis, UDP => dTTP (M00938)
